Glyoxylate and dicarboxylate metabolism in an organism or community that the file does not name
Subsystem of 0349f526-7816-4a7d-9967-1f75dd9ff00a (blhansen/GEM_method_review), a genome-scale metabolic model of an organism or community that the file does not name. It holds 6 reactions and 13 genes.
The model file names no subsystems; reactions are grouped by the subsystem or pathway that their identifiers have in BiGG, VMH, KEGG or MetaCyc, so a group may be only a fragment of its pathway.

1. Glycolate oxidase, peroxisome (GLYCTO1p), EC 1.1.3.15
   glycolate + dioxygen → glyoxylate + hydrogen peroxide  (peroxisome)
   Genes: HGNC:4809 or HGNC:4810

2. hydroxypyruvate decarboxylase (HPYRDC), EC 4.1.1.40
   proton + 3-hydroxypyruvate → carbon dioxide + glycolaldehyde  (cytoplasm)

3. D-Fructose 1-phosphate D-glyceraldehyde-3-phosphate-lyase (FBA4), EC 4.1.2.19
   D-ribulose 1-phosphate ⇌ glycerone phosphate(2-) + glycolaldehyde  (cytoplasm)
   Genes: HGNC:414 or HGNC:417 or HGNC:418

4. ketohexokinase (D-xylulose) (KHK2)
   ATP(4-) + D-xylulose → ADP(3-) + proton + D-ribulose 1-phosphate  (cytoplasm)
   Genes: HGNC:6315

5. glyoxylate oxidase (GLXO1)
   glyoxylate + water + NAD(1-) → 2 proton + NADH(2-) + oxalate(2-)  (cytoplasm)
   Genes: HGNC:19708 or HGNC:21481 or HGNC:28335 or HGNC:30866 or (HGNC:6535 and HGNC:6541) or HGNC:6535 or HGNC:6541 or HGNC:6544

6. hydroxypyruvate reductase (NADH) (HPYRR2x)
   proton + 3-hydroxypyruvate + NADH(2-) → glycerate + NAD(1-)  (cytoplasm)
   Genes: HGNC:19708 or HGNC:21481 or HGNC:28335 or (HGNC:6535 and HGNC:6541) or HGNC:6535 or HGNC:6541 or HGNC:6544

Genes: HGNC:414, HGNC:417, HGNC:418, HGNC:19708, HGNC:21481, HGNC:28335, HGNC:30866, HGNC:6535, HGNC:6541, HGNC:6544, HGNC:4809, HGNC:4810, HGNC:6315